One subsystem of Model Exported from COBRA Toolbox (emilpaulitz/PCM), a genome-scale metabolic model of an organism or community that the file does not name: 20 reactions and 37 genes.

1. Phosphoglucomutase, EC 5.4.2.2
   beta-D-glucose 6-phosphate <-> Glucose 1-phosphate  (chloroplast)
   Genes: IHE45_16G046000 or lcl_JAFBII010000005.1_prot_KAH7683467.1_2930 or lcl_JAFBII010000016.1_prot_KAH7659676.1_745
   KEGG R08639

2. alpha-D-glucose 1,6-phosphomutase, EC 5.4.2.2
   2 H+, proton + Glucose 1-phosphate <-> D-Glucose 6-phosphate  (chloroplast)
   Genes: IHE45_16G046000 or lcl_JAFBII010000016.1_prot_KAH7659676.1_745

3. D-glucose-6-phosphate aldose-ketose-isomerase, EC 5.3.1.9
   D-Glucose 6-phosphate <-> D-Fructose 6-phosphate  (chloroplast)
   Genes: IHE45_18G014200

4. UDP-glucose:D-fructose-6-phosphate 2-alpha-D-glucosyltransferase, EC 2.4.1.14
   UDP-Glucose + D-Fructose 6-phosphate -> Uridine diphosphate + H+, proton + Sucrose 6'-phosphate  (chloroplast)
   Genes: Potri.018G124700 or Potri.018G025100 or Potri.006G064300 or Potri.017G057800 or Potri.013G095500 or Potri.001G317600
   Note: Evidence and GPR from Uniprot or BRENDA

5. ATP:D-glucose 6-phosphotransferase, EC 2.7.1.1, 2.7.1.2
   Adenosine 5-triphosphate + Glucose + H+, proton -> Adenosine 5-diphosphate + D-Glucose 6-phosphate  (chloroplast)
   Genes: IHE45_11G051100

6. G1P adenylyltransferase, EC 2.7.7.27
   Adenosine 5-triphosphate + H+, proton + Glucose 1-phosphate -> Diphosphate, Pyrophosphate + ADP-Glucose  (chloroplast)
   Genes: (At1g05610 and At1g27680) or (At1g05610 and At2g21590) or (At1g05610 and At4g39210) or (At1g05610 and At5g19220) or (At1g27680 and lcl_JAFBII010000003.1_prot_KAH7689088.1_1151) or (At2g21590 and lcl_JAFBII010000003.1_prot_KAH7689088.1_1151) or (At4g39210 and lcl_JAFBII010000003.1_prot_KAH7689088.1_1151) or (At5g19220 and lcl_JAFBII010000003.1_prot_KAH7689088.1_1151)
   KEGG R00948

7. starch synthase, EC 2.4.1.21
   H2O, water + ADP-Glucose -> Adenosine 5-diphosphate + H+, proton + Starch, X+1 glucose units  (chloroplast)
   Genes: IHE45_17G051800 or IHE45_18G070300
   KEGG R06049

8. ATP:D-fructose 6-phosphotransferase, EC 2.7.1.1, 2.7.1.4
   Adenosine 5-triphosphate + H+, proton + D-Fructose -> Adenosine 5-diphosphate + D-Fructose 6-phosphate  (chloroplast)
   Genes: IHE45_06G055800 or IHE45_11G051100

9. starch synthase, EC 2.4.1.21
   ADP-Glucose + Starch, X+1 glucose units -> Adenosine 5-diphosphate + H+, proton + Starch, X+2 glucose units  (chloroplast)
   Genes: IHE45_17G051800 or IHE45_18G070300
   KEGG R06049

10. starch synthase, EC 2.4.1.21
   ADP-Glucose + Starch, X+2 glucose units -> Adenosine 5-diphosphate + H+, proton + Starch, X+3 glucose units  (chloroplast)
   Genes: IHE45_17G051800 or IHE45_18G070300
   KEGG R06049

11. amylase, EC 3.2.1.1, 3.2.1.2
   H2O, water + Starch, X+3 glucose units -> Maltose + Starch, X+1 glucose units  (chloroplast)
   Genes: (At1g69830 and At2g32290) or (At1g69830 and At3g23920) or (At1g69830 and At4g00490) or (At1g69830 and At4g15210) or (At1g69830 and At4g17090) or (At1g69830 and At5g18670)
   KEGG R06159

12. maltose glucohydrolase, EC 3.2.1.20
   H2O, water + Maltose -> 2 Glucose  (chloroplast)
   Genes: IHE45_04G154100 or IHE45_19G141100

13. disproportionating enzyme, EC 2.4.1.25
   Maltose + Starch, X+1 glucose units -> Glucose + Starch, X+2 glucose units  (chloroplast)
   Genes: IHE45_18G067300
   KEGG R06069

14. disproportionating enzyme, EC 2.4.1.25
   Maltose + Starch, X+2 glucose units -> Glucose + Starch, X+3 glucose units  (chloroplast)
   Genes: IHE45_18G067300
   KEGG R06069

15. disproportionating enzyme, EC 2.4.1.25
   2 Starch, X+3 glucose units -> Glucose + Starch, X+5 glucose units  (chloroplast)
   Genes: IHE45_18G067300
   KEGG R06069

16. amylase, EC 3.2.1.1, 3.2.1.2
   H2O, water + Starch, X+5 glucose units -> Maltose + Starch, X+3 glucose units  (chloroplast)
   Genes: (At1g69830 and At2g32290) or (At1g69830 and At3g23920) or (At1g69830 and At4g00490) or (At1g69830 and At4g15210) or (At1g69830 and At4g17090) or (At1g69830 and At5g18670)
   KEGG R06159

17. (starch) phosphorylase, EC 3.2.1.1, 2.4.1.1
   Orthophosphate + Starch, X+2 glucose units -> Glucose 1-phosphate + Starch, X+1 glucose units  (chloroplast)
   Genes: At1g69830 and lcl_JAFBII010000009.1_prot_KAH7672868.1_1234

18. sucrose-6F-phosphate phosphohydrolase, EC 3.1.3.24
   H2O, water + Sucrose 6'-phosphate -> Orthophosphate + 2 H+, proton + Sucrose  (chloroplast)
   Genes: Potri.006G199800 or Potri.008G013300 or Potri.016G066100
   Note: Evidence and GPR from Uniprot or BRENDA

19. sucrose glucohydrolase, EC 3.2.1.10, 3.2.1.20, 3.2.1.26, 3.2.1.48
   H2O, water + Sucrose -> Glucose + D-Fructose  (chloroplast)
   Genes: IHE45_04G154100 or IHE45_19G141100 or IHE45_19G187300
   Note: Evidence and GPR from Uniprot or BRENDA

20. sucrose 6-phosphate fructohydrolase, EC 3.2.1.26
   H2O, water + Sucrose 6-phosphate -> D-Glucose 6-phosphate + D-Fructose  (chloroplast)
   Genes: IHE45_19G187300 or lcl_JAFBII010000005.1_prot_KAH7680613.1_76 or lcl_JAFBII010000005.1_prot_KAH7680614.1_77
   Note: Imported from aragem model, gpr from Uniprot

Subsystem: Starch and sucrose metabolism